B_fragilis_NCTC9343 (cumbof/muODE): L-tryptophan degradation V (side chain pathway)
Organism: an organism or community that the file does not name
23 reactions and 3 genes.

1. Ethanol:NAD+ oxidoreductase, EC 1.1.1.1
   NAD + Ethanol ⇌ H+ + NADH + Acetaldehyde  (cytosol)
   Genes: NC_003228_3_203
   KEGG R00754; MetaNetX MNXR95725

2. Acetaldehyde:NAD+ oxidoreductase, EC 1.2.1.3
   H2O + NAD + Acetaldehyde → 2 H+ + NADH + Acetate  (cytosol)
   KEGG R00710; MetaNetX MNXR95749

3. 3-aminopropanal:NAD+ oxidoreductase, EC 1.2.1.3
   2 H+ + NADH + beta-Alanine ⇌ H2O + NAD + 3-Aminopropanal  (cytosol)
   KEGG R00904; MetaNetX MNXR95748

4. Glycerol:NAD+ oxidoreductase, EC 1.1.1.21
   NAD + Glycerol ⇌ H+ + NADH + D-Glyceraldehyde  (cytosol)
   Genes: NC_003228_3_203 or NC_003228_3_2035 or NC_003228_3_722
   KEGG R01036; MetaNetX MNXR95709

5. Retinol:NAD+ oxidoreductase, EC 1.1.1.1
   NAD + Retinol ⇌ H+ + NADH + Retinal  (cytosol)
   Genes: NC_003228_3_203
   KEGG R02124; MetaNetX MNXR103439

6. (R)-Mevalonate:NAD+ oxidoreductase, EC 1.1.1.1
   NADH + Mevaldate → NAD + Mevalonic acid  (cytosol)
   Genes: NC_003228_3_203
   KEGG R02246; MetaNetX MNXR107403

7. Propane-1,3-diol:NAD+ 1-oxidoreductase, EC 1.1.1.202
   H+ + NADH + Propanal ⇌ NAD + Optal  (cytosol)
   Genes: NC_003228_3_203
   KEGG R02377; MetaNetX MNXR95727

8. Phenylethylalcohol:NAD+ oxidoreductase, EC 1.1.1.1
   NAD + 2-phenylethanol ⇌ H+ + NADH + alpha-Tolualdehyde  (cytosol)
   Genes: NC_003228_3_203
   KEGG R02611; MetaNetX MNXR95722

9. 3,4-Dihydroxyphenylacetaldehyde:NAD+ oxidoreductase, EC 1.2.1.3
   H2O + NAD + Protocatechuatealdehyde ⇌ 2 H+ + NADH + Homoprotocatechuate  (cytosol)
   KEGG R03300; MetaNetX MNXR94831

10. 4-Hydroxyphenylethanol:NAD+ oxidoreductase, EC 1.1.1.1
   NAD + Tyrosol ⇌ H+ + NADH + 4-Hydroxyphenylacetaldehyde  (cytosol)
   Genes: NC_003228_3_203
   KEGG R04304; MetaNetX MNXR108795

11. rxn03282, EC 1.1.1.1
   NAD + 5beta-Cholestane-3alpha,7alpha,26-triol ⇌ H+ + NADH + 3alpha,7alpha-Dihydroxy-5beta-cholestan-26-al  (cytosol)
   Genes: NC_003228_3_203
   KEGG R04805; MetaNetX MNXR109129

12. 3,4-Dihydroxyphenylethyleneglycol:NAD+ oxidoreductase, EC 1.1.1.1
   NAD + 3,4-Dihydroxyphenylethyleneglycol ⇌ H+ + NADH + 3,4-Dihydroxymandelaldehyde  (cytosol)
   Genes: NC_003228_3_203
   KEGG R04880; MetaNetX MNXR94833

13. 3,4-Dihydroxymandelaldehyde:NAD+ oxidoreductase, EC 1.2.1.3
   H2O + NAD + 3,4-Dihydroxymandelaldehyde ⇌ 2 H+ + NADH + Dihydroxymandelic acid  (cytosol)
   KEGG R04882; MetaNetX MNXR109188

14. 3-Methoxy-4-hydroxyphenylglycolaldehyde:NAD+ oxidoreductase, EC 1.2.1.3
   H2O + NAD + 3-Methoxy-4-hydroxyphenylglycolaldehyde ⇌ 2 H+ + NADH + Vanillylmandelic acid  (cytosol)
   KEGG R04891; MetaNetX MNXR109196

15. 3-Methylbutanol:NAD(P) oxidoreductase, EC 1.1.1.1
   NAD + Isoamyl alcohol ⇌ H+ + NADH + 3-Methylbutanal  (cytosol)
   Genes: NC_003228_3_203
   MetaNetX MNXR95720

16. 1-hydroxymethylnaphthalene:NAD+ oxidoreductase, EC 1.1.1.1
   NAD + 1-Naphthalenemethanol ⇌ H+ + NADH + 1-Naphthaldehyde  (cytosol)
   Genes: NC_003228_3_203
   KEGG R06917; MetaNetX MNXR110642

17. (2-naphthyl)methanol:NAD+ oxidoreductase, EC 1.1.1.1
   NAD + (2-Naphthyl)methanol ⇌ H+ + NADH + 2-Naphthaldehyde  (cytosol)
   Genes: NC_003228_3_203
   KEGG R06927; MetaNetX MNXR110652

18. Trichloroethanol:NAD+ oxidoreductase, EC 1.1.1.1
   H+ + NADH + Chloral hydrate → H2O + NAD + Trichloroethanol  (cytosol)
   Genes: NC_003228_3_203
   KEGG R07105; MetaNetX MNXR110813

19. alcophosphamide:NAD+ oxidoreductase, EC 1.1.1.1
   H+ + NADH + Aldophosphamide ⇌ NAD + Alcophosphamide  (cytosol)
   Genes: NC_003228_3_203
   KEGG R08281; MetaNetX MNXR111836

20. 2-phenyl-1,3-propanediol monocarbamate:NAD+ oxidoreductase, EC 1.1.1.1
   NAD + 2-Phenyl-1,3-propanediol monocarbamate ⇌ H+ + NADH + 3-Carbamoyl-2-phenylpropionaldehyde  (cytosol)
   Genes: NC_003228_3_203
   KEGG R08306; MetaNetX MNXR111858

21. 4-hydroxy-5-phenyltetrahydro-1,3-oxazin-2-one:NAD+ oxidoreductase, EC 1.1.1.1
   NAD + 4-Hydroxy-5-phenyltetrahydro-1,3-oxazin-2-one ⇌ H+ + NADH + 5-Phenyl-1,3-oxazinane-2,4-dione  (cytosol)
   Genes: NC_003228_3_203
   KEGG R08310; MetaNetX MNXR111862

22. trans-3-Chloro-2-propene-1-ol:NAD+ oxidoreductase, EC 1.1.1.1
   NAD + trans-3-Chloro-2-propene-1-ol ⇌ H+ + NADH + 3-Chloroallyl aldehyde  (cytosol)
   Genes: NC_003228_3_203
   KEGG R05233; MetaNetX MNXR109409

23. cis-3-Chloro-2-propene-1-ol:NAD+ oxidoreductase, EC 1.1.1.1
   NAD + cis-3-Chloro-2-propene-1-ol ⇌ H+ + NADH + cis-3-Chloroallyl aldehyde  (cytosol)
   Genes: NC_003228_3_203
   KEGG R05234; MetaNetX MNXR109410

Genes: NC_003228_3_203, NC_003228_3_2035, NC_003228_3_722